Cysteine Metabolism in Escherichia coli str. K-12 substr. MG1655
Subsystem of phe_o2 (SBRG/MetPath), a genome-scale metabolic model of Escherichia coli str. K-12 substr. MG1655. It holds 13 reactions and 25 genes.

1. Alanyl aminopeptidase (cys-gly), EC 3.4.11.1, 3.4.11.2, 3.4.11.23
   Cys-Gly + H2O -> L-Cysteine + Glycine  (cytosol)
   Genes: pepD [b0237] or pepN [b0932] or pepA [b4260] or pepB [b2523]

2. Cysteine Desulfhydrase, EC 4.4.1.1, 4.4.1.28, 4.4.1.8
   L-Cysteine + H2O -> Hydrogen sulfide + Ammonium + Pyruvate  (cytosol)
   Genes: tnaA [b3708] or metC [b3008]

3. Cysteine synthase, EC 2.5.1.47, 2.5.1.65
   O-Acetyl-L-serine + Hydrogen sulfide -> Acetate + L-Cysteine + H+  (cytosol)
   Genes: cysK [b2414] or cysM [b2421]

4. D-cysteine desulfhydrase, EC 4.4.1.15
   D-Cysteine + H2O -> Hydrogen sulfide + Ammonium + Pyruvate  (cytosol)
   Genes: dcyD [b1919]

5. L-cysteine sulfinic acid desulfurase, EC 4.1.1.12, 4.4.1.1
   3-Sulfino-L-alanine + 2 H+ -> L-Alanine + Sulfur dioxide  (cytosol)
   Genes: csdA [b2810]

6. 3-mercaptopyruvate sulfurtransferase, EC 2.8.1.2
   Hydrogen cyanide + Mercaptopyruvate -> H+ + Pyruvate + Thiocyanate  (cytosol)
   Genes: sseA [b2521]

7. Sulfate adenyltransferase, EC 2.7.7.4
   ATP + GTP + H2O + Sulfate -> Adenosine 5'-phosphosulfate + GDP + Phosphate + Diphosphate  (cytosol)
   Genes: cysN [b2751] and cysD [b2752]

8. Adenylyl-sulfate kinase, EC 2.7.1.25
   Adenosine 5'-phosphosulfate + ATP -> ADP + H+ + 3'-Phosphoadenylyl sulfate  (cytosol)
   Genes: cysC [b2750]

9. Phosphoadenylyl-sulfate reductase (thioredoxin), EC 1.8.4.8
   3'-Phosphoadenylyl sulfate + Reduced thioredoxin -> 2 H+ + Adenosine 3',5'-bisphosphate + Sulfite + Oxidized thioredoxin  (cytosol)
   Genes: (cysH [b2762] and trxC [b2582]) or (cysH [b2762] and trxA [b3781])

10. 3',5'-bisphosphate nucleotidase, EC 3.1.3.7, 3.1.3.97
   H2O + Adenosine 3',5'-bisphosphate -> AMP + Phosphate  (cytosol)
   Genes: cysQ [b4214]

11. Sulfite reductase (NADPH2)
   5 H+ + 3 Nicotinamide adenine dinucleotide phosphate - reduced + Sulfite -> 3 H2O + Hydrogen sulfide + 3 Nicotinamide adenine dinucleotide phosphate  (cytosol)
   Genes: cysI [b2763] and cysJ [b2764]

12. Phosphoadenylyl-sulfate reductase (glutaredoxin), EC 1.8.4.8
   Glutaredoxin (reduced) + 3'-Phosphoadenylyl sulfate -> Glutaredoxin (oxidized) + 2 H+ + Adenosine 3',5'-bisphosphate + Sulfite  (cytosol)
   Genes: (cysH [b2762] and grxA [b0849]) or (cysH [b2762] and grxB [b1064]) or (cysH [b2762] and grxD [b1654]) or (cysH [b2762] and grxC [b3610])

13. Serine O-acetyltransferase, EC 2.3.1.30
   Acetyl-CoA + L-Serine <-> O-Acetyl-L-serine + Coenzyme A  (cytosol)
   Genes: cysE [b3607]